One subsystem of blankName (QuantitativeBiology/ai-hackathon-humangem), a genome-scale metabolic model of Homo sapiens: 21 reactions and 21 genes.

- ATP + tRNA(tyr) + tyrosine -> AMP + L-tyrosyl-tRNA(tyr) + PPi in the cytosol. L-Tyrosine:tRNA(Tyr) ligase (AMP-forming) (EC 6.1.1.1), encoded by YARS1.
- alanine + ATP + tRNA(ala) -> AMP + L-alanyl-tRNA(ala) + PPi in the cytosol. L-Alanine:tRNA(Ala) ligase (AMP-forming) (EC 6.1.1.7), encoded by AARS1.
- arginine + ATP + tRNA(arg) -> AMP + L-arginyl-tRNA(arg) + PPi in the cytosol. L-Arginine:tRNA(Arg) ligase (AMP-forming) (EC 6.1.1.19), encoded by RARS1.
- asparagine + ATP + tRNA(asn) -> AMP + L-asparaginyl-tRNA(asn) + PPi in the cytosol. L-Asparagine:tRNA(Asn) ligase (AMP-forming) (EC 6.1.1.22), encoded by NARS1.
- aspartate + ATP + tRNA(asp) -> AMP + L-aspartyl-tRNA(asp) + PPi in the cytosol. L-Aspartate:tRNA(Asp) ligase (AMP-forming) (EC 6.1.1.12), encoded by DARS1.
- ATP + cysteine + tRNA(cys) -> AMP + L-cysteinyl-tRNA(cys) + PPi in the cytosol. L-Cysteine:tRNA(Cys) ligase (AMP-forming) (EC 6.1.1.16), encoded by CARS1.
- ATP + glutamine + tRNA(gln) -> AMP + L-glutaminyl-tRNA(gln) + PPi in the cytosol. L-Glutamine:tRNA(Gln) ligase (AMP-forming) (EC 6.1.1.18), encoded by QARS1.
- ATP + glutamate + tRNA(glu) -> AMP + L-glutamyl-tRNA(glu) + PPi in the cytosol. L-glutamate:tRNA(Glu) ligase (AMP-forming) (EC 6.1.1.17), encoded by EPRS1.
- ATP + glycine + tRNA(gly) -> AMP + glycyl-tRNA(gly) + PPi in the cytosol. glycine:tRNA(Gly) ligase (AMP-forming) (EC 6.1.1.14), encoded by GARS1.
- ATP + histidine + tRNA(his) -> AMP + L-histidyl-tRNA(his) + PPi in the cytosol. L-Histidine:tRNA(His) ligase (AMP-forming) (EC 6.1.1.21), encoded by HARS1.
- ATP + isoleucine + tRNA(ile) -> AMP + L-isoleucyl-tRNA(ile) + PPi in the cytosol. L-Isoleucine:tRNA(Ile) ligase (AMP-forming) (EC 6.1.1.5), encoded by IARS1.
- ATP + leucine + tRNA(leu) -> AMP + L-leucyl-tRNA(leu) + PPi in the cytosol. L-Leucine:tRNA(Leu) ligase (AMP-forming) (EC 6.1.1.4), encoded by LARS1.
- ATP + lysine + tRNA(lys) -> AMP + L-lysyl-tRNA(lys) + PPi in the cytosol. L-lysine:tRNALys ligase (AMP-forming) (EC 6.1.1.6), encoded by KARS1.
- ATP + methionine + tRNA(met) -> AMP + L-methionyl-tRNA(met) + PPi in the cytosol. L-Methionine:tRNAMet ligase (AMP-forming) (EC 6.1.1.10), encoded by MARS1.
- 10-formyl-THF + L-methionyl-tRNA(met) -> N-formylmethionyl-tRNA + THF in the cytosol. 10-Formyltetrahydrofolate:L-methionyl-tRNA N-formyltransferase (EC 2.1.2.9), encoded by MTFMT.
- ATP + phenylalanine + tRNA(phe) -> AMP + L-phenylalanyl-tRNA(phe) + PPi in the cytosol. L-Phenylalanine:tRNA(Ala) ligase (AMP-forming) (EC 6.1.1.20), encoded by FARSB and FARSA.
- ATP + proline + tRNA(pro) -> AMP + L-prolyl-tRNA(pro) + PPi in the cytosol. L-proline:tRNA(Pro) ligase (AMP-forming) (EC 6.1.1.15), encoded by EPRS1.
- ATP + serine + tRNA(ser) -> AMP + L-seryl-tRNA(ser) + PPi in the cytosol. L-Serine:tRNA(Ser) ligase (AMP-forming) (EC 6.1.1.11), encoded by SARS1.
- ATP + threonine + tRNA(thr) -> AMP + L-threonyl-tRNA(thr) + PPi in the cytosol. L-Threonine:tRNA(Thr) ligase (AMP-forming) (EC 6.1.1.3), encoded by TARS1.
- ATP + tRNA(trp) + tryptophan -> AMP + L-tryptophanyl-tRNA(trp) + PPi in the cytosol. L-Tryptophan -tRNA(Trp) ligase (AMP-forming) (EC 6.1.1.2), encoded by WARS1.
- ATP + tRNA(val) + valine -> AMP + L-valyl-tRNA(val) + PPi in the cytosol. L-Valine:tRNAVal ligase (AMP-forming) (EC 6.1.1.9), encoded by VARS1.

Subsystem: Aminoacyl-tRNA biosynthesis